Pathway: Metabolic pathways - Diaphorina citri (Asian citrus psyllid) (part 1 of 8)
KEGG pathway dci01100
Organism: Diaphorina citri (Asian citrus psyllid) (Eukaryotes > Animals > Insects > other Insecta)
Genes are placed on KEGG's reference pathway by orthology. The organism may not use every step.
Class: Pathway map

## Fatty acid biosynthesis, elongation (module M00083, complete in this genome)
(1) Acetyl-[acyl-carrier protein] + Malonyl-[acyl-carrier protein] <=> Acetoacetyl-[acp]. Acetyl-[acyl-carrier protein] + Malonyl-[acyl-carrier protein] <=> Acetoacetyl-[acp] + CO2 + Acyl-carrier protein (R04355, EC 2.3.1.179, 2.3.1.85). Catalysed by fatty acid synthase, animal type: 103508526, 113465291; 3-oxoacyl-[acyl-carrier-protein] synthase II: 103513580.
(2) Acetoacetyl-[acp] <=> (3R)-3-Hydroxybutanoyl-[acyl-carrier protein]. (3R)-3-Hydroxybutanoyl-[acyl-carrier protein] + NADP+ <=> Acetoacetyl-[acp] + NADPH + H+ (R04533, EC 2.3.1.85). Catalysed by fatty acid synthase, animal type: 103508526, 113465291.
(3) (3R)-3-Hydroxybutanoyl-[acyl-carrier protein] <=> But-2-enoyl-[acyl-carrier protein]. (3R)-3-Hydroxybutanoyl-[acyl-carrier protein] <=> But-2-enoyl-[acyl-carrier protein] + H2O (R04428, EC 2.3.1.85). Catalysed by fatty acid synthase, animal type: 103508526, 113465291.
(4) But-2-enoyl-[acyl-carrier protein] <=> Butyryl-[acp]. Butyryl-[acp] + NADP+ <=> But-2-enoyl-[acyl-carrier protein] + NADPH + H+ (R04430, EC 2.3.1.85, 1.3.1.-). Catalysed by fatty acid synthase, animal type: 103508526, 113465291; mitochondrial enoyl-[acyl-carrier protein] reductase / trans-2-enoyl-CoA reductase: 103509478.
(5) Butyryl-[acp] + Malonyl-[acyl-carrier protein] <=> 3-Oxohexanoyl-[acp]. Butyryl-[acp] + Malonyl-[acyl-carrier protein] <=> 3-Oxohexanoyl-[acp] + CO2 + Acyl-carrier protein (R04952, EC 2.3.1.179, 2.3.1.85). Catalysed by fatty acid synthase, animal type: 103508526, 113465291; 3-oxoacyl-[acyl-carrier-protein] synthase II: 103513580.
(6) 3-Oxohexanoyl-[acp] <=> (3R)-3-Hydroxyhexanoyl-[acyl-carrier protein]. (3R)-3-Hydroxyhexanoyl-[acyl-carrier protein] + NADP+ <=> 3-Oxohexanoyl-[acp] + NADPH + H+ (R04953, EC 2.3.1.85). Catalysed by fatty acid synthase, animal type: 103508526, 113465291.
(7) (3R)-3-Hydroxyhexanoyl-[acyl-carrier protein] <=> trans-Hex-2-enoyl-[acp]. (3R)-3-Hydroxyhexanoyl-[acyl-carrier protein] <=> trans-Hex-2-enoyl-[acp] + H2O (R04954, EC 2.3.1.85). Catalysed by fatty acid synthase, animal type: 103508526, 113465291.
(8) trans-Hex-2-enoyl-[acp] <=> Hexanoyl-[acp]. Hexanoyl-[acp] + NADP+ <=> trans-Hex-2-enoyl-[acp] + NADPH + H+ (R04956, EC 2.3.1.85, 1.3.1.-). Catalysed by fatty acid synthase, animal type: 103508526, 113465291; mitochondrial enoyl-[acyl-carrier protein] reductase / trans-2-enoyl-CoA reductase: 103509478.
(9) Hexanoyl-[acp] + Malonyl-[acyl-carrier protein] <=> 3-Oxooctanoyl-[acp]. Hexanoyl-[acp] + Malonyl-[acyl-carrier protein] <=> 3-Oxooctanoyl-[acp] + CO2 + Acyl-carrier protein (R04957, EC 2.3.1.179, 2.3.1.85). Catalysed by fatty acid synthase, animal type: 103508526, 113465291; 3-oxoacyl-[acyl-carrier-protein] synthase II: 103513580.
(10) 3-Oxooctanoyl-[acp] <=> (3R)-3-Hydroxyoctanoyl-[acyl-carrier protein]. (3R)-3-Hydroxyoctanoyl-[acyl-carrier protein] + NADP+ <=> 3-Oxooctanoyl-[acp] + NADPH + H+ (R04536, EC 2.3.1.85). Catalysed by fatty acid synthase, animal type: 103508526, 113465291.
(11) (3R)-3-Hydroxyoctanoyl-[acyl-carrier protein] <=> trans-Oct-2-enoyl-[acp]. (3R)-3-Hydroxyoctanoyl-[acyl-carrier protein] <=> trans-Oct-2-enoyl-[acp] + H2O (R04537, EC 2.3.1.85). Catalysed by fatty acid synthase, animal type: 103508526, 113465291.
(12) trans-Oct-2-enoyl-[acp] <=> Octanoyl-[acp]. Octanoyl-[acp] + NADP+ <=> trans-Oct-2-enoyl-[acp] + NADPH + H+ (R04959, EC 2.3.1.85, 1.3.1.-). Catalysed by fatty acid synthase, animal type: 103508526, 113465291; mitochondrial enoyl-[acyl-carrier protein] reductase / trans-2-enoyl-CoA reductase: 103509478.
(13) Octanoyl-[acp] + Malonyl-[acyl-carrier protein] <=> 3-Oxodecanoyl-[acp]. Octanoyl-[acp] + Malonyl-[acyl-carrier protein] <=> 3-Oxodecanoyl-[acp] + CO2 + Acyl-carrier protein (R04960, EC 2.3.1.179, 2.3.1.85). Catalysed by fatty acid synthase, animal type: 103508526, 113465291; 3-oxoacyl-[acyl-carrier-protein] synthase II: 103513580.
(14) 3-Oxodecanoyl-[acp] <=> (3R)-3-Hydroxydecanoyl-[acyl-carrier protein]. (3R)-3-Hydroxydecanoyl-[acyl-carrier protein] + NADP+ <=> 3-Oxodecanoyl-[acp] + NADPH (R04534, EC 2.3.1.85). Catalysed by fatty acid synthase, animal type: 103508526, 113465291.
(15) (3R)-3-Hydroxydecanoyl-[acyl-carrier protein] <=> trans-Dec-2-enoyl-[acp]. (3R)-3-Hydroxydecanoyl-[acyl-carrier protein] <=> trans-Dec-2-enoyl-[acp] + H2O (R04535, EC 2.3.1.85). Catalysed by fatty acid synthase, animal type: 103508526, 113465291.
(16) trans-Dec-2-enoyl-[acp] <=> Decanoyl-[acp]. Decanoyl-[acp] + NADP+ <=> trans-Dec-2-enoyl-[acp] + NADPH + H+ (R04962, EC 2.3.1.85, 1.3.1.-). Catalysed by fatty acid synthase, animal type: 103508526, 113465291; mitochondrial enoyl-[acyl-carrier protein] reductase / trans-2-enoyl-CoA reductase: 103509478.
(17) Decanoyl-[acp] + Malonyl-[acyl-carrier protein] <=> 3-Oxododecanoyl-[acp]. Decanoyl-[acp] + Malonyl-[acyl-carrier protein] <=> 3-Oxododecanoyl-[acp] + CO2 + Acyl-carrier protein (R04963, EC 2.3.1.179, 2.3.1.85). Catalysed by fatty acid synthase, animal type: 103508526, 113465291; 3-oxoacyl-[acyl-carrier-protein] synthase II: 103513580.
(18) 3-Oxododecanoyl-[acp] <=> (3R)-3-Hydroxydodecanoyl-[acyl-carrier protein]. (3R)-3-Hydroxydodecanoyl-[acyl-carrier protein] + NADP+ <=> 3-Oxododecanoyl-[acp] + NADPH + H+ (R04964, EC 2.3.1.85). Catalysed by fatty acid synthase, animal type: 103508526, 113465291.
(19) (3R)-3-Hydroxydodecanoyl-[acyl-carrier protein] <=> trans-Dodec-2-enoyl-[acp]. (3R)-3-Hydroxydodecanoyl-[acyl-carrier protein] <=> trans-Dodec-2-enoyl-[acp] + H2O (R04965, EC 2.3.1.85). Catalysed by fatty acid synthase, animal type: 103508526, 113465291.
(20) trans-Dodec-2-enoyl-[acp] <=> Dodecanoyl-[acyl-carrier protein]. Dodecanoyl-[acyl-carrier protein] + NADP+ <=> trans-Dodec-2-enoyl-[acp] + NADPH + H+ (R04725, EC 2.3.1.85, 1.3.1.-). Catalysed by fatty acid synthase, animal type: 103508526, 113465291; mitochondrial enoyl-[acyl-carrier protein] reductase / trans-2-enoyl-CoA reductase: 103509478.
(21) Dodecanoyl-[acyl-carrier protein] + Malonyl-[acyl-carrier protein] <=> 3-Oxotetradecanoyl-[acp]. Dodecanoyl-[acyl-carrier protein] + Malonyl-[acyl-carrier protein] <=> 3-Oxotetradecanoyl-[acp] + CO2 + Acyl-carrier protein (R04726, EC 2.3.1.179, 2.3.1.85). Catalysed by fatty acid synthase, animal type: 103508526, 113465291; 3-oxoacyl-[acyl-carrier-protein] synthase II: 103513580.
(22) 3-Oxotetradecanoyl-[acp] <=> (3R)-3-Hydroxytetradecanoyl-[acyl-carrier protein]. (3R)-3-Hydroxytetradecanoyl-[acyl-carrier protein] + NADP+ <=> 3-Oxotetradecanoyl-[acp] + NADPH + H+ (R04566, EC 2.3.1.85). Catalysed by fatty acid synthase, animal type: 103508526, 113465291.
(23) (3R)-3-Hydroxytetradecanoyl-[acyl-carrier protein] <=> trans-Tetradec-2-enoyl-[acp]. (3R)-3-Hydroxytetradecanoyl-[acyl-carrier protein] <=> trans-Tetradec-2-enoyl-[acp] + H2O (R04568, EC 2.3.1.85). Catalysed by fatty acid synthase, animal type: 103508526, 113465291.
(24) trans-Tetradec-2-enoyl-[acp] <=> Tetradecanoyl-[acp]. Tetradecanoyl-[acp] + NADP+ <=> trans-Tetradec-2-enoyl-[acp] + NADPH + H+ (R04967, EC 2.3.1.85, 1.3.1.-). Catalysed by fatty acid synthase, animal type: 103508526, 113465291; mitochondrial enoyl-[acyl-carrier protein] reductase / trans-2-enoyl-CoA reductase: 103509478.
(25) Tetradecanoyl-[acp] + Malonyl-[acyl-carrier protein] <=> 3-Oxohexadecanoyl-[acp]. Tetradecanoyl-[acp] + Malonyl-[acyl-carrier protein] <=> 3-Oxohexadecanoyl-[acp] + CO2 + Acyl-carrier protein (R04968, EC 2.3.1.179, 2.3.1.85). Catalysed by fatty acid synthase, animal type: 103508526, 113465291; 3-oxoacyl-[acyl-carrier-protein] synthase II: 103513580.
(26) 3-Oxohexadecanoyl-[acp] <=> (3R)-3-Hydroxypalmitoyl-[acyl-carrier protein]. (3R)-3-Hydroxypalmitoyl-[acyl-carrier protein] + NADP+ <=> 3-Oxohexadecanoyl-[acp] + NADPH + H+ (R04543, EC 2.3.1.85). Catalysed by fatty acid synthase, animal type: 103508526, 113465291.
(27) (3R)-3-Hydroxypalmitoyl-[acyl-carrier protein] <=> trans-Hexadec-2-enoyl-[acp]. (3R)-3-Hydroxypalmitoyl-[acyl-carrier protein] <=> trans-Hexadec-2-enoyl-[acp] + H2O (R04544, EC 2.3.1.85). Catalysed by fatty acid synthase, animal type: 103508526, 113465291.
(28) trans-Hexadec-2-enoyl-[acp] <=> Hexadecanoyl-[acp]. Hexadecanoyl-[acp] + NADP+ <=> trans-Hexadec-2-enoyl-[acp] + NADPH + H+ (R04970, EC 2.3.1.85, 1.3.1.-). Catalysed by fatty acid synthase, animal type: 103508526, 113465291; mitochondrial enoyl-[acyl-carrier protein] reductase / trans-2-enoyl-CoA reductase: 103509478.

## beta-Oxidation (module M00087, complete in this genome)
(1) Palmitoyl-CoA <=> trans-Hexadec-2-enoyl-CoA. Palmitoyl-CoA + FAD <=> trans-Hexadec-2-enoyl-CoA + FADH2 (R01279, EC 1.3.3.6, 1.3.8.7, 1.3.8.9). Catalysed by acyl-CoA oxidase: 103508993, 103516798, 113471262; acyl-CoA dehydrogenase: Mcad (103505664); very long chain acyl-CoA dehydrogenase: Acadvl (103511783).
(2) trans-Hexadec-2-enoyl-CoA <=> (S)-3-Hydroxyhexadecanoyl-CoA. (S)-3-Hydroxyhexadecanoyl-CoA <=> trans-Hexadec-2-enoyl-CoA + H2O (R04738, EC 4.2.1.17). Catalysed by enoyl-CoA hydratase / long-chain 3-hydroxyacyl-CoA dehydrogenase: 103508490.
(3) (S)-3-Hydroxyhexadecanoyl-CoA <=> 3-Oxopalmitoyl-CoA. (S)-3-Hydroxyhexadecanoyl-CoA + NAD+ <=> 3-Oxopalmitoyl-CoA + NADH + H+ (R04737, EC 1.1.1.211, 1.1.1.35). Catalysed by 3-hydroxyacyl-CoA dehydrogenase: 103515549; enoyl-CoA hydratase / long-chain 3-hydroxyacyl-CoA dehydrogenase: 103508490.
(4) 3-Oxopalmitoyl-CoA <=> Tetradecanoyl-CoA + Acetyl-CoA. Tetradecanoyl-CoA + Acetyl-CoA <=> CoA + 3-Oxopalmitoyl-CoA (R03991, EC 2.3.1.16). Catalysed by acetyl-CoA acyltransferase 2: yip2 (103514425); acetyl-CoA acyltransferase: Mtpbeta (103511957).
(5) Tetradecanoyl-CoA <=> trans-Tetradec-2-enoyl-CoA. Tetradecanoyl-CoA + FAD <=> trans-Tetradec-2-enoyl-CoA + FADH2 (R03990, EC 1.3.3.6, 1.3.8.7, 1.3.8.9). Catalysed by acyl-CoA oxidase: 103508993, 103516798, 113471262; acyl-CoA dehydrogenase: Mcad; very long chain acyl-CoA dehydrogenase: Acadvl.
(6) trans-Tetradec-2-enoyl-CoA <=> (S)-3-Hydroxytetradecanoyl-CoA. (S)-3-Hydroxytetradecanoyl-CoA <=> trans-Tetradec-2-enoyl-CoA + H2O (R04740, EC 4.2.1.17). Catalysed by enoyl-CoA hydratase / long-chain 3-hydroxyacyl-CoA dehydrogenase: 103508490.
(7) (S)-3-Hydroxytetradecanoyl-CoA <=> 3-Oxotetradecanoyl-CoA. (S)-3-Hydroxytetradecanoyl-CoA + NAD+ <=> 3-Oxotetradecanoyl-CoA + NADH (R04739, EC 1.1.1.211, 1.1.1.35). Catalysed by 3-hydroxyacyl-CoA dehydrogenase: 103515549; enoyl-CoA hydratase / long-chain 3-hydroxyacyl-CoA dehydrogenase: 103508490.
(8) 3-Oxotetradecanoyl-CoA <=> Lauroyl-CoA + Acetyl-CoA. Lauroyl-CoA + Acetyl-CoA <=> CoA + 3-Oxotetradecanoyl-CoA (R03858, EC 2.3.1.16). Catalysed by acetyl-CoA acyltransferase 2: yip2; acetyl-CoA acyltransferase: Mtpbeta.
(9) Lauroyl-CoA <=> 2-trans-Dodecenoyl-CoA. Lauroyl-CoA + FAD <=> 2-trans-Dodecenoyl-CoA + FADH2 (R03857, EC 1.3.3.6, 1.3.8.7). Catalysed by acyl-CoA oxidase: 103508993, 103516798, 113471262; acyl-CoA dehydrogenase: Mcad.
(10) 2-trans-Dodecenoyl-CoA <=> (S)-3-Hydroxydodecanoyl-CoA. (S)-3-Hydroxydodecanoyl-CoA <=> 2-trans-Dodecenoyl-CoA + H2O (R04170, EC 4.2.1.17). Catalysed by enoyl-CoA hydratase / long-chain 3-hydroxyacyl-CoA dehydrogenase: 103508490.
(11) (S)-3-Hydroxydodecanoyl-CoA <=> 3-Oxododecanoyl-CoA. (S)-3-Hydroxydodecanoyl-CoA + NAD+ <=> 3-Oxododecanoyl-CoA + NADH + H+ (R04741, EC 1.1.1.211, 1.1.1.35). Catalysed by 3-hydroxyacyl-CoA dehydrogenase: 103515549; enoyl-CoA hydratase / long-chain 3-hydroxyacyl-CoA dehydrogenase: 103508490.
(12) 3-Oxododecanoyl-CoA <=> Decanoyl-CoA + Acetyl-CoA. Decanoyl-CoA + Acetyl-CoA <=> CoA + 3-Oxododecanoyl-CoA (R04742, EC 2.3.1.16). Catalysed by acetyl-CoA acyltransferase 2: yip2; acetyl-CoA acyltransferase: Mtpbeta.
(13) Decanoyl-CoA <=> trans-Dec-2-enoyl-CoA. Decanoyl-CoA + FAD <=> trans-Dec-2-enoyl-CoA + FADH2 (R04754, EC 1.3.3.6, 1.3.8.7). Catalysed by acyl-CoA oxidase: 103508993, 103516798, 113471262; acyl-CoA dehydrogenase: Mcad.
(14) trans-Dec-2-enoyl-CoA <=> (S)-Hydroxydecanoyl-CoA. (S)-Hydroxydecanoyl-CoA <=> trans-Dec-2-enoyl-CoA + H2O (R04744, EC 4.2.1.17). Catalysed by enoyl-CoA hydratase / long-chain 3-hydroxyacyl-CoA dehydrogenase: 103508490.
(15) (S)-Hydroxydecanoyl-CoA <=> 3-Oxodecanoyl-CoA. (S)-Hydroxydecanoyl-CoA + NAD+ <=> 3-Oxodecanoyl-CoA + NADH + H+ (R04743, EC 1.1.1.211, 1.1.1.35). Catalysed by 3-hydroxyacyl-CoA dehydrogenase: 103515549; enoyl-CoA hydratase / long-chain 3-hydroxyacyl-CoA dehydrogenase: 103508490.
(16) 3-Oxodecanoyl-CoA <=> Octanoyl-CoA + Acetyl-CoA. Octanoyl-CoA + Acetyl-CoA <=> CoA + 3-Oxodecanoyl-CoA (R03778, EC 2.3.1.16). Catalysed by acetyl-CoA acyltransferase 2: yip2; acetyl-CoA acyltransferase: Mtpbeta.
(17) Octanoyl-CoA <=> trans-Oct-2-enoyl-CoA. Octanoyl-CoA + FAD <=> trans-Oct-2-enoyl-CoA + FADH2 (R03777, EC 1.3.3.6, 1.3.8.7). Catalysed by acyl-CoA oxidase: 103508993, 103516798, 113471262; acyl-CoA dehydrogenase: Mcad.
(18) trans-Oct-2-enoyl-CoA <=> (S)-3-Hydroxyoctanoyl-CoA. (S)-3-Hydroxyoctanoyl-CoA <=> trans-Oct-2-enoyl-CoA + H2O (R04746, EC 4.2.1.17). Catalysed by enoyl-CoA hydratase / long-chain 3-hydroxyacyl-CoA dehydrogenase: 103508490.
(19) (S)-3-Hydroxyoctanoyl-CoA <=> 3-Oxooctanoyl-CoA. (S)-3-Hydroxyoctanoyl-CoA + NAD+ <=> 3-Oxooctanoyl-CoA + NADH + H+ (R04745, EC 1.1.1.211, 1.1.1.35). Catalysed by 3-hydroxyacyl-CoA dehydrogenase: 103515549; enoyl-CoA hydratase / long-chain 3-hydroxyacyl-CoA dehydrogenase: 103508490.
(20) 3-Oxooctanoyl-CoA <=> Hexanoyl-CoA + Acetyl-CoA. Hexanoyl-CoA + Acetyl-CoA <=> CoA + 3-Oxooctanoyl-CoA (R04747, EC 2.3.1.16). Catalysed by acetyl-CoA acyltransferase 2: yip2; acetyl-CoA acyltransferase: Mtpbeta.
(21) Hexanoyl-CoA <=> trans-Hex-2-enoyl-CoA. Hexanoyl-CoA + FAD <=> trans-Hex-2-enoyl-CoA + FADH2 (R04751, EC 1.3.3.6, 1.3.8.1, 1.3.8.5, 1.3.8.7). Catalysed by acyl-CoA oxidase: 103508993, 103516798, 113471262; butyryl-CoA dehydrogenase: 103511969, 103511985; acyl-CoA dehydrogenase: Mcad; short-chain 2-methylacyl-CoA dehydrogenase: 103511898.
(22) trans-Hex-2-enoyl-CoA <=> (S)-Hydroxyhexanoyl-CoA. (S)-Hydroxyhexanoyl-CoA <=> trans-Hex-2-enoyl-CoA + H2O (R04749, EC 4.2.1.17). Catalysed by enoyl-CoA hydratase / long-chain 3-hydroxyacyl-CoA dehydrogenase: 103508490.
(23) (S)-Hydroxyhexanoyl-CoA <=> 3-Oxohexanoyl-CoA. (S)-Hydroxyhexanoyl-CoA + NAD+ <=> 3-Oxohexanoyl-CoA + NADH + H+ (R04748, EC 1.1.1.211, 1.1.1.35). Catalysed by 3-hydroxyacyl-CoA dehydrogenase: 103515549; enoyl-CoA hydratase / long-chain 3-hydroxyacyl-CoA dehydrogenase: 103508490.
(24) 3-Oxohexanoyl-CoA <=> Butanoyl-CoA + Acetyl-CoA. Acetyl-CoA + Butanoyl-CoA <=> CoA + 3-Oxohexanoyl-CoA (R01177, EC 2.3.1.16, 2.3.1.9). Catalysed by acetyl-CoA C-acetyltransferase: 103515464, 103515471, 103519884, Acat1 (108252649); acetyl-CoA acyltransferase 2: yip2; acetyl-CoA acyltransferase: Mtpbeta.
(25) Butanoyl-CoA <=> Crotonoyl-CoA. Butanoyl-CoA + FAD <=> FADH2 + Crotonoyl-CoA (R01175, EC 1.3.3.6, 1.3.8.1, 1.3.8.7). Catalysed by acyl-CoA oxidase: 103508993, 103516798, 113471262; butyryl-CoA dehydrogenase: 103511969, 103511985; acyl-CoA dehydrogenase: Mcad; short-chain 2-methylacyl-CoA dehydrogenase: 103511898.
(26) Crotonoyl-CoA <=> (S)-3-Hydroxybutanoyl-CoA. (S)-3-Hydroxybutanoyl-CoA <=> Crotonoyl-CoA + H2O (R03026, EC 4.2.1.17). Catalysed by enoyl-CoA hydratase / long-chain 3-hydroxyacyl-CoA dehydrogenase: 103508490.
(27) (S)-3-Hydroxybutanoyl-CoA <=> Acetoacetyl-CoA. (S)-3-Hydroxybutanoyl-CoA + NAD+ <=> Acetoacetyl-CoA + NADH + H+ (R01975, EC 1.1.1.35). Catalysed by 3-hydroxyacyl-CoA dehydrogenase: 103515549.
(28) Acetoacetyl-CoA <=> Acetyl-CoA. 2 Acetyl-CoA <=> CoA + Acetoacetyl-CoA (R00238, EC 2.3.1.16, 2.3.1.9). Catalysed by acetyl-CoA C-acetyltransferase: 103515464, 103515471, 103519884, Acat1; acetyl-CoA acyltransferase 2: yip2; acetyl-CoA acyltransferase: Mtpbeta.

## Fatty acid elongation in mitochondria (module M00085, complete in this genome)
(1) Acyl-CoA + Acetyl-CoA => 3-Oxoacyl-CoA. Acyl-CoA + Acetyl-CoA <=> CoA + 3-Oxoacyl-CoA (R00391, EC 2.3.1.16). Catalysed by acetyl-CoA acyltransferase 2: yip2; acetyl-CoA acyltransferase: Mtpbeta.
(2) 3-Oxoacyl-CoA => (3S)-3-Hydroxyacyl-CoA. (3S)-3-Hydroxyacyl-CoA + NAD+ <=> 3-Oxoacyl-CoA + NADH + H+ (R01778, EC 1.1.1.211, 1.1.1.35). Catalysed by 3-hydroxyacyl-CoA dehydrogenase: 103515549; enoyl-CoA hydratase / long-chain 3-hydroxyacyl-CoA dehydrogenase: 103508490.
(3) (3S)-3-Hydroxyacyl-CoA => trans-2,3-Dehydroacyl-CoA. (3S)-3-Hydroxyacyl-CoA <=> trans-2,3-Dehydroacyl-CoA + H2O (R02685, EC 4.2.1.17). Catalysed by enoyl-CoA hydratase / long-chain 3-hydroxyacyl-CoA dehydrogenase: 103508490.
(4) trans-2,3-Dehydroacyl-CoA => Acyl-CoA. Acyl-CoA + NADP+ <=> trans-2,3-Dehydroacyl-CoA + NADPH + H+ (R07162, EC 1.3.1.38). Catalysed by mitochondrial enoyl-[acyl-carrier protein] reductase / trans-2-enoyl-CoA reductase: 103509478.
(5) From the substrate of step 1: Butanoyl-CoA + Acetyl-CoA <=> 3-Oxohexanoyl-CoA. Reaction R01177 (103515464, 103515471, 103519884, Acat1, yip2, Mtpbeta), as in step 24 of module M00087.
(6) 3-Oxohexanoyl-CoA <=> (S)-Hydroxyhexanoyl-CoA. Reaction R04748 (103515549, 103508490), as in step 23 of module M00087.
(7) (S)-Hydroxyhexanoyl-CoA <=> trans-Hex-2-enoyl-CoA. Reaction R04749 (103508490), as in step 22 of module M00087.
(8) trans-Hex-2-enoyl-CoA <=> Hexanoyl-CoA. trans-Hex-2-enoyl-CoA + NADPH + H+ <=> Hexanoyl-CoA + NADP+ (R06985, EC 1.3.1.38). Catalysed by mitochondrial enoyl-[acyl-carrier protein] reductase / trans-2-enoyl-CoA reductase: 103509478.
(9) Hexanoyl-CoA + Acetyl-CoA <=> 3-Oxooctanoyl-CoA. Reaction R04747 (yip2, Mtpbeta), as in step 20 of module M00087.
(10) 3-Oxooctanoyl-CoA <=> (S)-3-Hydroxyoctanoyl-CoA. Reaction R04745 (103515549, 103508490), as in step 19 of module M00087.
(11) (S)-3-Hydroxyoctanoyl-CoA <=> trans-Oct-2-enoyl-CoA. Reaction R04746 (103508490), as in step 18 of module M00087.
(12) trans-Oct-2-enoyl-CoA <=> Octanoyl-CoA. Octanoyl-CoA + NADP+ <=> trans-Oct-2-enoyl-CoA + NADPH + H+ (R03776, EC 1.3.1.38). Catalysed by mitochondrial enoyl-[acyl-carrier protein] reductase / trans-2-enoyl-CoA reductase: 103509478.
(13) Octanoyl-CoA + Acetyl-CoA <=> 3-Oxodecanoyl-CoA. Reaction R03778 (yip2, Mtpbeta), as in step 16 of module M00087.
(14) 3-Oxodecanoyl-CoA <=> (S)-Hydroxydecanoyl-CoA. Reaction R04743 (103515549, 103508490), as in step 15 of module M00087.
(15) (S)-Hydroxydecanoyl-CoA <=> trans-Dec-2-enoyl-CoA. Reaction R04744 (103508490), as in step 14 of module M00087.
(16) trans-Dec-2-enoyl-CoA <=> Decanoyl-CoA. Decanoyl-CoA + NADP+ <=> trans-Dec-2-enoyl-CoA + NADPH + H+ (R04753, EC 1.3.1.38). Catalysed by mitochondrial enoyl-[acyl-carrier protein] reductase / trans-2-enoyl-CoA reductase: 103509478.
(17) Decanoyl-CoA + Acetyl-CoA <=> 3-Oxododecanoyl-CoA. Reaction R04742 (yip2, Mtpbeta), as in step 12 of module M00087.
(18) 3-Oxododecanoyl-CoA <=> (S)-3-Hydroxydodecanoyl-CoA. Reaction R04741 (103515549, 103508490), as in step 11 of module M00087.
(19) (S)-3-Hydroxydodecanoyl-CoA <=> 2-trans-Dodecenoyl-CoA. Reaction R04170 (103508490), as in step 10 of module M00087.
(20) 2-trans-Dodecenoyl-CoA <=> Lauroyl-CoA. Lauroyl-CoA + NADP+ <=> 2-trans-Dodecenoyl-CoA + NADPH + H+ (R03856, EC 1.3.1.38). Catalysed by mitochondrial enoyl-[acyl-carrier protein] reductase / trans-2-enoyl-CoA reductase: 103509478.
(21) Lauroyl-CoA + Acetyl-CoA <=> 3-Oxotetradecanoyl-CoA. Reaction R03858 (yip2, Mtpbeta), as in step 8 of module M00087.
(22) 3-Oxotetradecanoyl-CoA <=> (S)-3-Hydroxytetradecanoyl-CoA. Reaction R04739 (103515549, 103508490), as in step 7 of module M00087.
(23) (S)-3-Hydroxytetradecanoyl-CoA <=> trans-Tetradec-2-enoyl-CoA. Reaction R04740 (103508490), as in step 6 of module M00087.
(24) trans-Tetradec-2-enoyl-CoA <=> Tetradecanoyl-CoA. Tetradecanoyl-CoA + NADP+ <=> trans-Tetradec-2-enoyl-CoA + NADPH + H+ (R03989, EC 1.3.1.38). Catalysed by mitochondrial enoyl-[acyl-carrier protein] reductase / trans-2-enoyl-CoA reductase: 103509478.
(25) Tetradecanoyl-CoA + Acetyl-CoA <=> 3-Oxopalmitoyl-CoA. Reaction R03991 (yip2, Mtpbeta), as in step 4 of module M00087.
(26) 3-Oxopalmitoyl-CoA <=> (S)-3-Hydroxyhexadecanoyl-CoA. Reaction R04737 (103515549, 103508490), as in step 3 of module M00087.
(27) (S)-3-Hydroxyhexadecanoyl-CoA <=> trans-Hexadec-2-enoyl-CoA. Reaction R04738 (103508490), as in step 2 of module M00087.
(28) trans-Hexadec-2-enoyl-CoA <=> Palmitoyl-CoA. Palmitoyl-CoA + NADP+ <=> trans-Hexadec-2-enoyl-CoA + NADPH + H+ (R01278, EC 1.3.1.38). Catalysed by mitochondrial enoyl-[acyl-carrier protein] reductase / trans-2-enoyl-CoA reductase: 103509478.

## Glycolysis (Embden-Meyerhof pathway), glucose => pyruvate (module M00001, complete in this genome)
(1) alpha-D-Glucose <=> alpha-D-Glucose 6-phosphate. ATP + alpha-D-Glucose <=> ADP + alpha-D-Glucose 6-phosphate (R01786, EC 2.7.1.1). Catalysed by hexokinase: 103509493, 103513647, 103515280.
(2) alpha-D-Glucose 6-phosphate <=> D-Fructose 6-phosphate (R13199, EC 5.3.1.9). Catalysed by glucose-6-phosphate isomerase: Pgi (103514039).
(3) D-Fructose 6-phosphate <=> D-Fructose 1,6-bisphosphate. ATP + D-Fructose 6-phosphate <=> ADP + D-Fructose 1,6-bisphosphate (R00756, EC 2.7.1.11). Catalysed by 6-phosphofructokinase 1: 103516513.
(4) D-Fructose 1,6-bisphosphate <=> Glycerone phosphate + D-Glyceraldehyde 3-phosphate (R01068, EC 4.1.2.13). Catalysed by fructose-bisphosphate aldolase, class I: Ald1 (103510324), 103518161, 103518844.
(5) Glycerone phosphate <=> D-Glyceraldehyde 3-phosphate. D-Glyceraldehyde 3-phosphate <=> Glycerone phosphate (R01015, EC 5.3.1.1). Catalysed by triosephosphate isomerase (TIM): Tpi (103511512).
(6) D-Glyceraldehyde 3-phosphate <=> 3-Phospho-D-glyceroyl phosphate. D-Glyceraldehyde 3-phosphate + Orthophosphate + NAD+ <=> 3-Phospho-D-glyceroyl phosphate + NADH + H+ (R01061, EC 1.2.1.12). Catalysed by glyceraldehyde 3-phosphate dehydrogenase (phosphorylating): 103509971, 103516640.
(7) 3-Phospho-D-glyceroyl phosphate <=> 3-Phospho-D-glycerate. ATP + 3-Phospho-D-glycerate <=> ADP + 3-Phospho-D-glyceroyl phosphate (R01512, EC 2.7.2.3). Catalysed by phosphoglycerate kinase: Pgk (103510946).
(8) 3-Phospho-D-glycerate <=> 2-Phospho-D-glycerate. 2-Phospho-D-glycerate <=> 3-Phospho-D-glycerate (R01518, EC 5.4.2.11). Catalysed by 2,3-bisphosphoglycerate-dependent phosphoglycerate mutase: 103523907, 103524649.
(9) 2-Phospho-D-glycerate <=> Phosphoenolpyruvate. 2-Phospho-D-glycerate <=> Phosphoenolpyruvate + H2O (R00658, EC 4.2.1.11). Catalysed by enolase 1/2/3: Eno (103518187), 103523284.
(10) Phosphoenolpyruvate <=> Pyruvate. ATP + Pyruvate <=> ADP + Phosphoenolpyruvate (R00200, EC 2.7.1.40). Catalysed by pyruvate kinase: 103512225, 103517401, 103517402.

## Gluconeogenesis, oxaloacetate => fructose-6P (module M00003, complete in this genome)
(1) Oxaloacetate <=> Phosphoenolpyruvate. GTP + Oxaloacetate <=> GDP + Phosphoenolpyruvate + CO2 (R00431, EC 4.1.1.32). Catalysed by phosphoenolpyruvate carboxykinase (GTP): 103509504, 103518761, 103518763. Alternatively: ITP + Oxaloacetate <=> IDP + Phosphoenolpyruvate + CO2 (R00726, EC 4.1.1.32). Catalysed by phosphoenolpyruvate carboxykinase (GTP): 103509504, 103518761, 103518763.
(2) Phosphoenolpyruvate <=> 2-Phospho-D-glycerate. Reaction R00658 (Eno, 103523284), as in step 9 of module M00001.
(3) 2-Phospho-D-glycerate <=> 3-Phospho-D-glycerate. Reaction R01518 (103523907, 103524649), as in step 8 of module M00001.
(4) 3-Phospho-D-glycerate <=> 3-Phospho-D-glyceroyl phosphate. Reaction R01512 (Pgk), as in step 7 of module M00001.
(5) 3-Phospho-D-glyceroyl phosphate <=> D-Glyceraldehyde 3-phosphate. Reaction R01061 (103509971, 103516640), as in step 6 of module M00001.
(6) D-Glyceraldehyde 3-phosphate <=> Glycerone phosphate. Reaction R01015 (Tpi), as in step 5 of module M00001.
(7) Glycerone phosphate + D-Glyceraldehyde 3-phosphate <=> D-Fructose 1,6-bisphosphate. Reaction R01068 (Ald1, 103518161, 103518844), as in step 4 of module M00001.
(8) D-Fructose 1,6-bisphosphate <=> D-Fructose 6-phosphate. D-Fructose 1,6-bisphosphate + H2O <=> D-Fructose 6-phosphate + Orthophosphate (R00762, EC 3.1.3.11). Catalysed by fructose-1,6-bisphosphatase I: 103514004.

## Adenine ribonucleotide degradation, AMP => Urate (module M00958, complete in this genome)
(1) AMP <=> IMP. AMP + H2O <=> IMP + Ammonia (R00181, EC 3.5.4.6). Catalysed by AMP deaminase: 103509162.
(2) IMP <=> Inosine. IMP + H2O <=> Inosine + Orthophosphate (R01126, EC 3.1.3.5). Catalysed by 5'-nucleotidase: 103514483, 103516514.
(3) From the substrate of step 1: AMP <=> Adenosine. AMP + H2O <=> Adenosine + Orthophosphate (R00183, EC 3.1.3.5). Catalysed by 5'-nucleotidase: 103514483, 103516514.
(4) Adenosine <=> Inosine. Adenosine + H2O <=> Inosine + Ammonia (R01560, EC 3.5.4.4). Catalysed by adenosine deaminase: 103513765, 103517639.
(5) Inosine <=> Hypoxanthine. Inosine + Orthophosphate <=> Hypoxanthine + alpha-D-Ribose 1-phosphate (R01863, EC 2.4.2.1). Catalysed by purine-nucleoside phosphorylase: 103510023.
(6) Hypoxanthine <=> Xanthine. Hypoxanthine + NAD+ + H2O <=> Xanthine + NADH + H+ (R01768, EC 1.17.1.4). Catalysed by xanthine dehydrogenase/oxidase: 103505953, ry (103506383), 103506446. Alternatively: Hypoxanthine + Oxygen + H2O <=> Xanthine + Hydrogen peroxide (R01769, EC 1.17.3.2). Catalysed by xanthine dehydrogenase/oxidase: 103505953, ry, 103506446.
(7) Xanthine <=> Urate. Xanthine + NAD+ + H2O <=> Urate + NADH + H+ (R02103, EC 1.17.1.4). Catalysed by xanthine dehydrogenase/oxidase: 103505953, ry, 103506446. Alternatively: Xanthine + H2O + Oxygen <=> Urate + Hydrogen peroxide (R02107, EC 1.17.3.2). Catalysed by xanthine dehydrogenase/oxidase: 103505953, ry, 103506446.

## Citrate cycle, first carbon oxidation, oxaloacetate => 2-oxoglutarate (module M00010, complete in this genome)
(1) Oxaloacetate + Acetyl-CoA <=> Citrate. Citrate + CoA <=> Acetyl-CoA + H2O + Oxaloacetate (R00351, EC 2.3.3.1). Catalysed by citrate synthase: 103505689, 103505691.
(2) Citrate <=> Isocitrate. Citrate <=> cis-Aconitate + H2O (R01325, EC 4.2.1.3). Catalysed by aconitate hydratase: 103510188, 103518076, 103519664, 108253550. Then: Isocitrate <=> cis-Aconitate + H2O (R01900, EC 4.2.1.3). Catalysed by aconitate hydratase: 103510188, 103518076, 103519664, 108253550. Alternatively: Citrate <=> Isocitrate (R01324, EC 4.2.1.3). Catalysed by aconitate hydratase: 103510188, 103518076, 103519664, 108253550.
(3) Isocitrate <=> 2-Oxoglutarate. Isocitrate + NADP+ <=> Oxalosuccinate + NADPH + H+ (R01899, EC 1.1.1.42). Catalysed by isocitrate dehydrogenase: 103517970, Idh (103521675). Then: Oxalosuccinate <=> 2-Oxoglutarate + CO2 (R00268, EC 1.1.1.42). Catalysed by isocitrate dehydrogenase: 103517970, Idh. Alternatively: Isocitrate + NADP+ <=> 2-Oxoglutarate + CO2 + NADPH + H+ (R00267, EC 1.1.1.42). Catalysed by isocitrate dehydrogenase: 103517970, Idh. Alternatively: Isocitrate + NAD+ <=> 2-Oxoglutarate + CO2 + NADH + H+ (R00709, EC 1.1.1.41). Catalysed by isocitrate dehydrogenase (NAD+): Idh3b (103514456), Idh3a (103515694), 103516741.

## Glucuronate pathway (uronate pathway) (module M00014, complete in this genome)
(1) UDP-glucose <=> UDP-glucuronate. UDP-glucose + H2O + 2 NAD+ <=> UDP-glucuronate + 2 NADH + 2 H+ (R00286, EC 1.1.1.22). Catalysed by UDPglucose 6-dehydrogenase: sgl (103506244).
(2) UDP-glucuronate <=> beta-D-Glucuronoside. UDP-glucuronate + ROH <=> UDP + beta-D-Glucuronoside (R01383, EC 2.4.1.17). Catalysed by glucuronosyltransferase: 103505006, 103506546, 103507578, 103508266, 103509448, 103510073, 103510077, 103514349, 103520733, 103521101, 108252374.
(3) beta-D-Glucuronoside <=> D-Glucuronate. H2O + beta-D-Glucuronoside <=> D-Glucuronate + Alcohol (R01478, EC 3.2.1.31). Catalysed by beta-glucuronidase: 103513703, 103515620, 103524934.
(4) D-Glucuronate <=> L-Gulonate. L-Gulonate + NADP+ <=> D-Glucuronate + NADPH + H+ (R01481, EC 1.1.1.2). Catalysed by alcohol dehydrogenase (NADP+): 103513597.
(5) L-Gulonate <=> 3-Dehydro-L-gulonate. L-Gulonate + NAD+ <=> 3-Dehydro-L-gulonate + NADH + H+ (R02640, EC 1.1.1.45). Catalysed by L-gulonate 3-dehydrogenase: 103512794, 103524139.
(6) 3-Dehydro-L-gulonate <=> L-Xylulose. Reaction R01905. No gene is listed for this step.
(7) L-Xylulose <=> Xylitol. Xylitol + NADP+ <=> L-Xylulose + NADPH + H+ (R01904, EC 1.1.1.10). Catalysed by L-xylulose reductase: 103508746, 103524703.
(8) Xylitol <=> D-Xylulose. Xylitol + NAD+ <=> D-Xylulose + NADH + H+ (R01896, EC 1.1.1.14). Catalysed by L-iditol 2-dehydrogenase: 103507759, 103520693, 103520696.
(9) D-Xylulose <=> D-Xylulose 5-phosphate. ATP + D-Xylulose <=> ADP + D-Xylulose 5-phosphate (R01639, EC 2.7.1.17). Catalysed by xylulokinase: 103521732, 108254648.

## beta-Oxidation, peroxisome, VLCFA (module M00861, complete in this genome)
(1) (6Z,9Z,12Z,15Z,18Z,21Z)-Tetracosahexaenoyl-CoA => (2E,6Z,9Z,12Z,15Z,18Z,21Z)-Tetracosaheptaenoyl-CoA. (6Z,9Z,12Z,15Z,18Z,21Z)-Tetracosahexaenoyl-CoA + Oxygen <=> (2E,6Z,9Z,12Z,15Z,18Z,21Z)-Tetracosaheptaenoyl-CoA + Hydrogen peroxide (R07934, EC 1.3.3.6). Catalysed by acyl-CoA oxidase: 103508993, 103516798, 113471262.
(2) (2E,6Z,9Z,12Z,15Z,18Z,21Z)-Tetracosaheptaenoyl-CoA => (3R,6Z,9Z,12Z,15Z,18Z,21Z)-3-Hydroxytetracosahexaenoyl-CoA. (3R,6Z,9Z,12Z,15Z,18Z,21Z)-3-Hydroxytetracosahexaenoyl-CoA <=> (2E,6Z,9Z,12Z,15Z,18Z,21Z)-Tetracosaheptaenoyl-CoA + H2O (R07935, EC 4.2.1.119). Catalysed by (3R)-3-hydroxyacyl-CoA dehydrogenase / 3a,7a,12a-trihydroxy-5b-cholest-24-enoyl-CoA hydratase / enoyl-CoA hydratase 2: 103506752, 108253294.
(3) (3R,6Z,9Z,12Z,15Z,18Z,21Z)-3-Hydroxytetracosahexaenoyl-CoA => (6Z,9Z,12Z,15Z,18Z,21Z)-3-Oxotetracosahexaenoyl-CoA. (3R,6Z,9Z,12Z,15Z,18Z,21Z)-3-Hydroxytetracosahexaenoyl-CoA + NAD+ <=> (6Z,9Z,12Z,15Z,18Z,21Z)-3-Oxotetracosahexaenoyl-CoA + NADH + H+ (R07936, EC 1.1.1.-). Catalysed by (3R)-3-hydroxyacyl-CoA dehydrogenase / 3a,7a,12a-trihydroxy-5b-cholest-24-enoyl-CoA hydratase / enoyl-CoA hydratase 2: 103506752, 108253294.
(4) (6Z,9Z,12Z,15Z,18Z,21Z)-3-Oxotetracosahexaenoyl-CoA => (4Z,7Z,10Z,13Z,16Z,19Z)-Docosahexaenoyl-CoA. (4Z,7Z,10Z,13Z,16Z,19Z)-Docosahexaenoyl-CoA + Acetyl-CoA <=> CoA + (6Z,9Z,12Z,15Z,18Z,21Z)-3-Oxotetracosahexaenoyl-CoA (R07937, EC 2.3.1.176). Catalysed by sterol carrier protein 2: 103505667.
(5) New starting compound: (6Z,9Z,12Z,15Z,18Z)-Tetracosapentaenoyl-CoA => (2E,6Z,9Z,12Z,15Z,18Z)-Tetracosahexaenoyl-CoA. (6Z,9Z,12Z,15Z,18Z)-Tetracosapentaenoyl-CoA + Oxygen <=> (2E,6Z,9Z,12Z,15Z,18Z)-Tetracosahexaenoyl-CoA + Hydrogen peroxide (R07950, EC 1.3.3.6). Catalysed by acyl-CoA oxidase: 103508993, 103516798, 113471262.
(6) (2E,6Z,9Z,12Z,15Z,18Z)-Tetracosahexaenoyl-CoA => (3R,6Z,9Z,12Z,15Z,18Z)-3-Hydroxytetracosapentaenoyl-CoA. (3R,6Z,9Z,12Z,15Z,18Z)-3-Hydroxytetracosapentaenoyl-CoA <=> (2E,6Z,9Z,12Z,15Z,18Z)-Tetracosahexaenoyl-CoA + H2O (R07951, EC 4.2.1.119). Catalysed by (3R)-3-hydroxyacyl-CoA dehydrogenase / 3a,7a,12a-trihydroxy-5b-cholest-24-enoyl-CoA hydratase / enoyl-CoA hydratase 2: 103506752, 108253294.
(7) (3R,6Z,9Z,12Z,15Z,18Z)-3-Hydroxytetracosapentaenoyl-CoA => (6Z,9Z,12Z,15Z,18Z)-3-Oxotetracosapentaenoyl-CoA. (3R,6Z,9Z,12Z,15Z,18Z)-3-Hydroxytetracosapentaenoyl-CoA + NAD+ <=> (6Z,9Z,12Z,15Z,18Z)-3-Oxotetracosapentaenoyl-CoA + NADH + H+ (R07952, EC 1.1.1.-). Catalysed by (3R)-3-hydroxyacyl-CoA dehydrogenase / 3a,7a,12a-trihydroxy-5b-cholest-24-enoyl-CoA hydratase / enoyl-CoA hydratase 2: 103506752, 108253294.
